2702.484 (emmamglass/bacterialvaginosis_interactions): Arginine and proline metabolism
Organism: Gardnerella vaginalis
12 reactions and 9 genes.
The model file names no subsystems; reactions are grouped by the subsystem or pathway that their identifiers have in BiGG, VMH, KEGG or MetaCyc, so a group may be only a fragment of its pathway.
The model names genes by KEGG entries, such as lagg:B0E33_10030. These are probably homologs, not this organism's own genes.

reaction | equation | compartment | EC | gene rule | PMID
4-Guanidinobutanamide amidohydrolase | 4-Guanidinobutanamide + H2O → 4-Guanidinobutanoate + NH3 | cytosol | 3.5.1.4 | lagg:B0E33_10030 | -
L-erythro-4-Hydroxyglutamate:2-oxoglutarate aminotransferase | (2S,4R)-2-amino-4-hydroxypentanedioate + 2-Oxoglutarate ⇌ (2R)-2-hydroxy-4-oxopentanedioate + L-Glutamate | cytosol | 2.6.1.1, 2.6.1.23 | gva:HMPREF0424_1220 | -
ATP-L-glutamate 5-phosphotransferase | ATP + L-Glutamate ⇌ ADP + L-Glutamyl 5-phosphate | cytosol | 2.7.2.11 | gva:HMPREF0424_1221 | -
Glutamate-5-Semialdehyde Dehydrogenase, Glyoxysome | L-Glutamyl 5-phosphate + NADPH + H+ → L-Glutamate5-semialdehyde + NADP + Phosphate | cytosol | 1.2.1.41 | gva:HMPREF0424_1018 | -
Acetyl-Coa:Putrescine N-Acetyltransferase | Putrescine + Acetyl-CoA → N-Acetylputrescine + CoA + H+ | cytosol | 2.3.1.57 | vmi:AL543_00640 | -
HPROa | trans-4-Hydroxy-L-proline + NAD ⇌ 3-Hydroxy-L-1-pyrroline-5-carboxylate + NADH + 2 H+ | cytosol | 1.5.1.2 | gva:HMPREF0424_0647 | -
L-hydroxyproline dehydrogenase (NADP) | NADP + trans-4-Hydroxy-L-proline ⇌ NADPH + 2 H+ + 3-Hydroxy-L-1-pyrroline-5-carboxylate | cytosol | 1.5.1.2 | gva:HMPREF0424_0647 | -
rxn05124 | gamma-L-Glutamylputrescine + H2O + O2 → gamma-glutamyl-gamma-butyraldehyde + H2O2 + NH3 | cytosol | 1.4.3.-, 1.4.3.M3 | bac:BamMC406_5161 | -
L-Ornithine Ammonia-Lyase (Cyclizing; L-Proline-Forming) | Ornithine → L-Proline + NH3 | cytosol | 4.3.1.12 | car:cauri_1343 | -
1-pyrroline-5-carboxylate reductase | L-Proline + NADP ⇌ 1-Pyrroline-5-carboxylate + NADPH + 2 H+ | cytosol | 1.5.1.2 | gva:HMPREF0424_0647 | -
1-pyrroline-5-carboxylate reductase | NAD + L-Proline ⇌ NADH + 2 H+ + 1-Pyrroline-5-carboxylate | cytosol | 1.5.1.2 | gva:HMPREF0424_0647 | -
Proline Racemase | L-Proline → D-Proline | cytosol | 5.1.1.4 | hdi:HDIA_0807 | -

Genes: lagg:B0E33_10030, gva:HMPREF0424_1220, gva:HMPREF0424_1018, vmi:AL543_00640, gva:HMPREF0424_0647, hdi:HDIA_0807, gva:HMPREF0424_1221, bac:BamMC406_5161, car:cauri_1343